tarmodelspmobe2 (hongzhonglu/AlphaGEM): Transport [c, mm]
Organism: an organism or community that the file does not name
15 reactions and 5 genes.

reaction | equation | compartment | EC | gene rule | PMID
H2O transport, cytoplasm-mitochondrial membrane | H2O [cytosol] <-> H2O [mitochondrial membrane] | several | - | - | -
carbon dioxide transport, cytoplasm-mitochondrial membrane | CO2 [cytosol] <-> CO2 [mitochondrial membrane] | several | - | - | -
palmitoleoyl-CoA transport, cytoplasm-mitochondrial membrane | palmitoleoyl-CoA(4-) [cytosol] <-> palmitoleoyl-CoA(4-) [mitochondrial membrane] | several | - | - | -
oleoyl-CoA transport, cytoplasm-mitochondrial membrane | oleoyl-CoA [cytosol] <-> oleoyl-CoA [mitochondrial membrane] | several | - | - | -
diglyceride (1-16:0, 2-16:1) transport, mitochondrial membrane-cytoplasm | diglyceride (1-16:0, 2-16:1) [mitochondrial membrane] <-> diglyceride (1-16:0, 2-16:1) [cytosol] | several | - | - | -
diglyceride (1-16:1, 2-16:1) transport, mitochondrial membrane-cytoplasm | diglyceride (1-16:1, 2-16:1) [mitochondrial membrane] <-> diglyceride (1-16:1, 2-16:1) [cytosol] | several | - | - | -
diglyceride (1-18:0, 2-16:1) transport, mitochondrial membrane-cytoplasm | diglyceride (1-18:0, 2-16:1) [mitochondrial membrane] <-> diglyceride (1-18:0, 2-16:1) [cytosol] | several | - | - | -
diglyceride (1-18:1, 2-16:1) transport, mitochondrial membrane-cytoplasm | diglyceride (1-18:1, 2-16:1) [mitochondrial membrane] <-> diglyceride (1-18:1, 2-16:1) [cytosol] | several | - | - | -
diglyceride (1-16:0, 2-18:1) transport, mitochondrial membrane-cytoplasm | diglyceride (1-16:0, 2-18:1) [mitochondrial membrane] <-> diglyceride (1-16:0, 2-18:1) [cytosol] | several | - | - | -
diglyceride (1-16:1, 2-18:1) transport, mitochondrial membrane-cytoplasm | diglyceride (1-16:1, 2-18:1) [mitochondrial membrane] <-> diglyceride (1-16:1, 2-18:1) [cytosol] | several | - | - | -
palmitate transport, mitochondrial membrane-cytoplasm | palmitate [mitochondrial membrane] <-> palmitate [cytosol] | several | - | - | -
stearate transport, mitochondrial membrane-cytoplasm | stearate [mitochondrial membrane] <-> stearate [cytosol] | several | - | - | -
coenzyme A transport, mitochondrial membrane-cytoplasm | CoA [mitochondrial membrane] <-> CoA [cytosol] | several | - | Q9Y7X4 or Q9P7X9 or O59674 or O94344 or O13805 | -
phosphatidylglycerol transport | phosphatidylglycerol backbone [mitochondrial membrane] -> phosphatidylglycerol backbone [cytosol] | several | - | - | -
cardiolipin transport | cardiolipin backbone [mitochondrial membrane] -> cardiolipin backbone [cytosol] | several | - | - | -

Genes: Q9Y7X4, Q9P7X9, O59674, O94344, O13805